MethanosarcinaBarkeri.mdl (vicru93/Community-scale-metabolic-modelling-in-AD): Alternate Carbon Metabolism
Organism: an organism or community that the file does not name
6 reactions and 22 genes.
The model file names no subsystems; reactions are grouped by the subsystem or pathway that their identifiers have in BiGG, VMH, KEGG or MetaCyc, so a group may be only a fragment of its pathway.

1. Lactose galactohydrolase, EC 3.2.1.23, 3.2.1.108
   H2O + LACT <=> D-Glucose + Galactose  (cytosol)
   Genes: MethanosarcinaBarkeri.CDS.4030 and MethanosarcinaBarkeri.CDS.4030_mRNA
   Rhea 28662, 10079; KEGG R06114, R01100; MetaNetX MNXR101000

2. ATP:D-fructose 6-phosphotransferase, EC 2.7.1.1, 2.7.1.4
   ATP + D-Fructose => ADP + H+ + D-fructose-6-phosphate  (cytosol)
   Genes: MethanosarcinaBarkeri.CDS.4555 and MethanosarcinaBarkeri.CDS.4555_mRNA and MethanosarcinaBarkeri.CDS.2234 and MethanosarcinaBarkeri.CDS.2234_mRNA
   Rhea 16128; KEGG R00760; MetaNetX MNXR138514

3. D-mannose-6-phosphate aldose-ketose-isomerase, EC 5.3.1.8
   D-mannose-6-phosphate <=> D-fructose-6-phosphate  (cytosol)
   Genes: MethanosarcinaBarkeri.CDS.3023_mRNA and MethanosarcinaBarkeri.CDS.1022 and MethanosarcinaBarkeri.CDS.3402 and MethanosarcinaBarkeri.CDS.3402_mRNA and MethanosarcinaBarkeri.CDS.1022_mRNA and MethanosarcinaBarkeri.CDS.2920 and MethanosarcinaBarkeri.CDS.1042 and MethanosarcinaBarkeri.CDS.3023
   Rhea 12359; KEGG R00772; MetaNetX MNXR138575

4. Glycerone phosphate phosphohydrolase (alkaline optimum), EC 3.1.3.2, 3.1.3.1
   H2O + Glycerone-phosphate => Phosphate + Glycerone  (cytosol)
   Genes: MethanosarcinaBarkeri.CDS.3691_mRNA and MethanosarcinaBarkeri.CDS.4377_mRNA and MethanosarcinaBarkeri.CDS.3691 and MethanosarcinaBarkeri.CDS.4377
   Rhea 51731, 51729; KEGG R01010; MetaNetX MNXR95764

5. Maltodextrin phosphorylase (maltohexaose)
   Phosphate + Maltohexaose <=> Glucose-1-phosphate + Maltopentaose  (cytosol)
   Genes: MethanosarcinaBarkeri.CDS.3139_mRNA and MethanosarcinaBarkeri.CDS.217_mRNA and MethanosarcinaBarkeri.CDS.217 and MethanosarcinaBarkeri.CDS.3139
   MetaNetX MNXR140397, MNXR138620

6. Maltodextrin phosphorylase (maltopentaose)
   Phosphate + Maltopentaose <=> Glucose-1-phosphate + Maltotetraose  (cytosol)
   Genes: MethanosarcinaBarkeri.CDS.3139_mRNA and MethanosarcinaBarkeri.CDS.217_mRNA and MethanosarcinaBarkeri.CDS.217 and MethanosarcinaBarkeri.CDS.3139
   MetaNetX MNXR140396, MNXR138619

Genes: MethanosarcinaBarkeri.CDS.4030, MethanosarcinaBarkeri.CDS.4030_mRNA, MethanosarcinaBarkeri.CDS.3139_mRNA, MethanosarcinaBarkeri.CDS.217_mRNA, MethanosarcinaBarkeri.CDS.217, MethanosarcinaBarkeri.CDS.3139, MethanosarcinaBarkeri.CDS.4555, MethanosarcinaBarkeri.CDS.4555_mRNA, MethanosarcinaBarkeri.CDS.2234, MethanosarcinaBarkeri.CDS.2234_mRNA, MethanosarcinaBarkeri.CDS.3023_mRNA, MethanosarcinaBarkeri.CDS.1022, MethanosarcinaBarkeri.CDS.3402, MethanosarcinaBarkeri.CDS.3402_mRNA, MethanosarcinaBarkeri.CDS.1022_mRNA, MethanosarcinaBarkeri.CDS.2920, MethanosarcinaBarkeri.CDS.1042, MethanosarcinaBarkeri.CDS.3023, MethanosarcinaBarkeri.CDS.3691_mRNA, MethanosarcinaBarkeri.CDS.4377_mRNA, MethanosarcinaBarkeri.CDS.3691, MethanosarcinaBarkeri.CDS.4377